KBase model GCF_000230895.2: Vitamin B6 metabolism
Organism: Mycolicibacterium rhodesiae NBB3
6 reactions and 8 genes.
The model file names no subsystems; reactions are grouped by the subsystem or pathway that their identifiers have in BiGG, VMH, KEGG or MetaCyc, so a group may be only a fragment of its pathway.

1. D-erythrose 4-phosphate:NAD+ oxidoreductase, EC 1.2.1.72
   H2O + NAD + D-Erythrose4-phosphate => NADH + 2 H+ + 4-Phosphoerythronate  (cytosol)
   Genes: MYCRHN_RS00135 and MYCRHN_RS26030
   KEGG R01825

2. Pyridoxamine-5'-phosphate:oxygen oxidoreductase (deaminating), EC 1.4.3.5
   H2O + O2 + Pyridoxamine phosphate => NH3 + Pyridoxal phosphate + H2O2  (cytosol)
   Genes: MYCRHN_RS12960 and MYCRHN_RS05355
   KEGG R00277

3. O-Phospho-4-hydroxy-L-threonine phospho-lyase (adding water), EC 4.2.3.1
   H2O + 4-(Phosphonooxy)-threonine => Phosphate + 4-Hydroxy-L-threonine  (cytosol)
   Genes: MYCRHN_RS18595
   KEGG R05086

4. Pyridoxal 5-phosphate synthase
   L-Glutamine + Glyceraldehyde3-phosphate + D-Ribulose5-phosphate => 3 H2O + Phosphate + Pyridoxal phosphate + L-Glutamate + H+  (cytosol)
   Genes: MYCRHN_RS26770 or MYCRHN_RS26780

5. O-Phospho-4-hydroxy-L-threonine:2-oxoglutarate aminotransferase, EC 2.6.1.52
   2-Oxoglutarate + 4-(Phosphonooxy)-threonine <=> L-Glutamate + 2-Oxo-3-hydroxy-4-phosphobutanoate  (cytosol)
   Genes: MYCRHN_RS12910
   KEGG R05085

6. Pyridoxine 5-phosphate:oxygen oxidoreductase (deaminating), EC 1.4.3.5
   O2 + Pyridoxine phosphate => Pyridoxal phosphate + H2O2  (cytosol)
   Genes: MYCRHN_RS12960 and MYCRHN_RS05355
   KEGG R00278

Genes: MYCRHN_RS00135, MYCRHN_RS26030, MYCRHN_RS12960, MYCRHN_RS05355, MYCRHN_RS18595, MYCRHN_RS26770, MYCRHN_RS26780, MYCRHN_RS12910